coenzyme A biosynthesis II (eukaryotic) in an organism or community that the file does not name
Subsystem of output_orthofinder_from_UTI89 (PaulineGHG/aucomana), a genome-scale metabolic model of an organism or community that the file does not name. It holds 3 reactions and 3 genes.

1. flavoprotein affecting synthesis of DNA and pantothenate metabolism
   H+ + (R)-4'-phosphopantothenoyl-L-cysteine → 4'-phosphopantetheine + CO2  (cytosol)
   Genes: ECIAI1_3810

2. phosphopantetheine adenylyltransferase
   H+ + 4'-phosphopantetheine + ATP → 3'-dephospho-CoA + diphosphate  (cytosol)
   Genes: ECIAI1_3804

3. dephospho-CoA kinase
   3'-dephospho-CoA + ATP → H+ + CoA + ADP  (cytosol)
   Genes: ECIAI1_0101